KBase model GCF_000265365.1: Exchange and demand reactions
Organism: Alistipes finegoldii DSM 17242
81 reactions.

Boundary reactions, extracellular space, leaves the system: CO2; Gly-Gln; Deoxyuridine; Vitamin B12r; gly-pro-L; Gly-Tyr; Guanosine; Deoxycytidine; Gly-Phe; Galactose; Glycerol-3-phosphate; ala-L-asp-L; Gly-Cys; ala-L-glu-L; Gly-Leu; Salicin; GABA; Sorbitol; Dulcose; D-Mannose; gly-glu-L; Cytidine; Deoxyadenosine; D-Mannitol; Sucrose; met-L-ala-L; Maltose; gly-asn-L; Glucuronate; Ala-His; Adenosine; Deoxyinosine; Deoxyguanosine; Ursin; Uridine; Gly-Met; Xylose; Thymidine; Cys-Gly; Urea; ala-L-Thr-L; Formate; Fe(III)dicitrate; Ala-Gln; Cd2+; Cbl; L-alanylglycine; Inosine; chromate; D-Galacturonate; L-Glutamate; GLUM; PPi; L-Arabinose; Ala-Leu; N-Acetyl-D-glucosamine; Citrate; gly-asp-L; TRHL; Vitamin B12; D-Fructose.
Boundary reactions, extracellular space, both ways: Fe2+; Co2+; Zn2+; Mg; Cl-; Mn2+; fe3; D-Glucose; NH3; Na+; Phosphate; Ca2+; K+; O2; H+; H2O; Cu2+; Sulfate.
Boundary reactions, cytosol, leaves the system: glycogen(n-1); Biomass.